Aminosugar metabolism in Mycobacterium avium subsp paratuberculosis S397
Subsystem of AGORA2 Mycobacterium avium subsp paratuberculosis S397, a genome-scale metabolic model of Mycobacterium avium subsp paratuberculosis S397, version 2.01. It holds 12 reactions and 14 genes.
Reactions are grouped by the subsystem they have in other AGORA2 strains.

reaction | equation | compartment | EC | gene rule | PMID
AGPE: N-Acyl-D-glucosamine 6-phosphate 2-epimerase | N-Acyl-D-mannosamine 6-phosphate <=> N-Acyl-D-glucosamine 6-phosphate | cytoplasm | - | MAPS_RS16220 or MAPS_RS04190 | -
AHEXASE3: Hexosaminidase | N,N-diacetylchitobiose + H2O <=> 2 N-acetyl-D-glucosamine | cytoplasm | 3.2.1.52 | MAPS_RS09535 | -
AMAPH: N-Acetyl-D-mannosamine 6-phosphate hydrolase | N-acetyl-D-mannosamine + phosphate <=> N-acetyl-D-mannosamine 6-phosphate(2-) + H2O | cytoplasm | - | WP_003874378.1 | -
AMANAPEr: N-acetylmannosamine 6-phosphate epimerase | N-acetyl-D-mannosamine 6-phosphate(2-) <=> N-acetyl-D-glucosamine 6-phosphate(2-) | cytoplasm | 5.1.3.9 | MAPS_RS04190 or MAPS_RS16220 | -
G4E: UDPglucosamine 4-epimerase | UDP-glucosamine <=> UDP-galactosamine | cytoplasm | - | WP_003873267.1 or MAPS_RS07740 or MAPS_RS05825 or MAPS_RS07955 | -
GF6PTA: Glutamine-Fructose-6-Phosphate Transaminase | D-Fructose 6-phosphate + L-glutamine => D-Glucosamine 6-phosphate + L-glutamate | cytoplasm | 2.6.1.16 | 1010838.3.1319.peg | -
UAGDP: UDP-N-Acetylglucosamine Diphosphorylase | N-Acetyl-D-glucosamine 1-phosphate + H+ + UTP => Diphosphate + UDP-N-acetyl-alpha-D-glucosamine(2-) | cytoplasm | 2.7.7.23 | 1010838.3.643_5_4.peg | -
UAG2E: UDP-N-acetylglucosamine 2-epimerase | UDP-N-acetyl-alpha-D-glucosamine(2-) <=> UDP-N-acetyl-D-mannosamine | cytoplasm | 5.1.3.14 | - | -
UACMAMAT: beta-1,4-N-acetylmannosaminyltransferase | UDP-N-acetyl-D-mannosamine + Undecaprenyl diphospho N-acetyl-glucosamine <=> N-Acetyl-beta-D-mannosaminyl-1,4-N-acetyl-D- glucosaminyldiphosphoundecaprenol + H+ + UDP | cytoplasm | 2.4.1.187 | - | -
UAG4E: UDP-N-Acetylglucosamine 4-Epimerase | UDP-N-acetyl-alpha-D-glucosamine(2-) <=> UDP-N-acetyl-D-galactosamine(2-) | cytoplasm | 5.1.3.7 | MAPS_RS05825 or MAPS_RS07955 or WP_003873267.1 or MAPS_RS07740 | -
UAGCVT_r: UDP-N-acetylglucosamine 1-carboxyvinyltransferase (EC 2.5.1.7) | Phosphoenolpyruvate + UDP-N-acetyl-alpha-D-glucosamine(2-) <=> phosphate + UDP-N-acetyl-3-O-(1-carboxyvinyl)-D-glucosamine | cytoplasm | 2.5.1.7 | WP_003877298.1 or MAPS_RS05575 | -
UDPGALM: UDPgalactopyranose mutase | UDP-D-galactose(2-) => UDP-D-galacto-1,4-furanose | cytoplasm | 5.4.99.9 | WP_003876945.1 or MAPS_RS02340 | -